Synthesis and degradation of ketone bodies in an organism or community that the file does not name
Subsystem of matlab_r5 (LabFisUFV/lista-GEM), a genome-scale metabolic model of an organism or community that the file does not name. It holds 4 reactions and 5 genes.
The model file names no subsystems; reactions are grouped by the subsystem or pathway that their identifiers have in BiGG, VMH, KEGG or MetaCyc, so a group may be only a fragment of its pathway.

- 2 acetyl-CoA → acetoacetyl-CoA + CoA in the cytoplasm. acetyl-CoA C-acetyltransferase (EC 2.3.1.9), encoded by ODQ70042.1 or ODQ73140.1 or ODQ74452.1 or ODQ76795.1. Included by getModelFromHomology
- acetoacetyl-CoA + acetyl-CoA + H2O → 3-hydroxy-3-methylglutaryl-CoA + CoA + H+ in the cytoplasm. hydroxymethylglutaryl CoA synthase (EC 2.3.3.10), encoded by ODQ73086.1. Included by getModelFromHomology
- 2 acetyl-CoA → acetoacetyl-CoA + CoA in the mitochondrion. acetyl-CoA C-acetyltransferase (EC 2.3.1.9), encoded by ODQ70042.1 or ODQ73140.1 or ODQ74452.1 or ODQ76795.1. Included by getModelFromHomology
- acetoacetyl-CoA + acetyl-CoA + H2O → 3-hydroxy-3-methylglutaryl-CoA + CoA + H+ in the mitochondrion. hydroxymethylglutaryl CoA synthase (EC 2.3.3.10), encoded by ODQ73086.1. Included by getModelFromHomology